# Cardiolipin Biosynthesis CL(15:0/19:0/a-21:0/23:0) (SMP0222082)

Organism: Homo sapiens
Category: Metabolite Pathway / Metabolic

## Summary
Cardiolipin (CL) is an important component of the inner mitochondrial membrane where it constitutes about 20% of the total lipid composition. It is essential for the optimal function of numerous enzymes that are involved in mitochondrial energy metabolism (Wikipedia). Cardiolipin biosynthesis occurs mainly in the mitochondria, but there also exists an alternative synthesis route for CDP-diacylglycerol that takes place in the endoplasmic reticulum. This second route may supplement this pathway. All membrane-localized enzymes are coloured dark green in the image. First, dihydroxyacetone phosphate (or glycerone phosphate) from glycolysis is used by the cytosolic enzyme glycerol-3-phosphate dehydrogenase [NAD(+)] to synthesize sn-glycerol 3-phosphate. Second, the mitochondrial outer membrane enzyme glycerol-3-phosphate acyltransferase esterifies an acyl-group to the sn-1 position of sn-glycerol 3-phosphate to form 1-acyl-sn-glycerol 3-phosphate (lysophosphatidic acid or LPA). Third, the enzyme 1-acyl-sn-glycerol-3-phosphate acyltransferase converts LPA into phosphatidic acid (PA or 1,2-diacyl-sn-glycerol 3-phosphate) by esterifying an acyl-group to the sn-2 position of the glycerol backbone. PA is then transferred to the inner mitochondrial membrane to continue cardiolipin synthesis. Fourth, magnesium-dependent phosphatidate cytidylyltransferase catalyzes the conversion of PA into CDP-diacylglycerol. Fifth, CDP-diacylglycerol--glycerol-3-phosphate 3-phosphatidyltransferase synthesizes phosphatidylglycerophosphate (PGP). Sixth, phosphatidylglycerophosphatase and protein-tyrosine phosphatase dephosphorylates PGP to form phosphatidylglycerol (PG). Last, cardiolipin synthase catalyzes the synthesis of cardiolipin by transferring a phosphatidyl group from a second CDP-diacylglycerol to PG. It requires a divalent metal cation cofactor.

## Proteins
Glycerol-3-phosphate dehydrogenase [NAD(+)], cytoplasmic (GPD1, P21695); 1-Acyl-sn-glycerol-3-phosphate acyltransferase epsilon (AGPAT5, Q9NUQ2); Phosphatidate cytidylyltransferase 2 (CDS2, O95674); CDP-diacylglycerol--glycerol-3-phosphate 3-phosphatidyltransferase, mitochondrial (PGS1, Q32NB8); Phosphatidylglycerophosphatase and protein-tyrosine phosphatase 1 (PTPMT1, Q8WUK0); Cardiolipin synthase (CRLS1, Q9UJA2); Glycerol-3-phosphate acyltransferase

## Genes in the diagram
GPAM

## Metabolites
CDP-DG(15:0/15:0); Coenzyme A; Cytidine monophosphate; Cytidine triphosphate; Dihydroxyacetone phosphate; Glycerol 3-phosphate; Hydrogen Ion; LysoPA(15:0/0:0); NAD; NADH; Oleoyl-CoA; PA(15:0/15:0); PG(16:0/16:0); PGP(15:0/15:0); Phosphate; Pyrophosphate; Tetradecanoyl-CoA ; Water

## Reactions among these elements
1. Dihydroxyacetone phosphate + NADH => Glycerol 3-phosphate + NAD; enzyme: Glycerol-3-phosphate dehydrogenase [NAD(+)], cytoplasmic (GPD1)
2. CDP-DG(15:0/15:0) + Glycerol 3-phosphate => PGP(15:0/15:0) + Cytidine monophosphate; enzyme: CDP-diacylglycerol--glycerol-3-phosphate 3-phosphatidyltransferase, mitochondrial

## References
PMID 16678169, PMID 21173190, PMID 22409430, PMID 18238778, PMID 16460752, PMID 24549054, PMID 7772607, PMID 14702039, PMID 17974005